EMBL GEMs Atopobium vaginae DSM 15829, a genome-scale metabolic model of Atopobium vaginae DSM 15829: subsystems with one or two reactions
The model file names no subsystems; reactions are grouped by the subsystem or pathway that their identifiers have in BiGG, VMH, KEGG or MetaCyc, so a group may be only a fragment of its pathway.

Tyrosine metabolism
1. 5 carboxy 2 oxohept 3 enedioate decarboxylation
   H+ + 5-Carboxy-2-oxohept-3-enedioate -> CO2 + 2-Hydroxyhepta-2-4-dienedioate  (cytosol)

Nucleotide Metabolism
1. Adenylate kinase (Inorganic triphosphate), EC 2.7.4.3
   AMP + Inorganic triphosphate <-> ADP + Diphosphate  (cytosol)
   Genes: I6G91_RS05550 [WP_006302399_1]
2. CTP synthase  NH3, EC 6.3.4.2
   ATP + Ammonium + UTP -> ADP + CTP + 2 H+ + Phosphate  (cytosol)
   Genes: I6G91_RS00685 [WP_006302631_1]

Nucleotides
1. Adenylate kinase (d form)
   DAMP + DATP <-> 2 DADP  (cytosol)
   Genes: I6G91_RS05550 [WP_006302399_1]
2. Adenylate kinase
   CTP + DCMP <-> CDP + DCDP  (cytosol)

Purine metabolism (De novo)
1. Phosphoribosylaminoimidazole carboxylase  ATP dependent
   5-amino-1-(5-phospho-D-ribosyl)imidazole + ATP + CO2 + H2O -> 5-amino-1-(5-phospho-D-ribosyl)imidazole-4-carboxylate + ADP + 2 H+ + Phosphate  (cytosol)
   Genes: purK [WP_006303324_1] and purE [WP_010241836_1]

Phenylalanine, tyrosine and tryptophan biosynthesis
1. Anthranilate synthase 2, EC 4.1.3.27
   Chorismate + Ammonium -> Anthranilate + H+ + H2O + Pyruvate  (cytosol)
   Genes: I6G91_RS01960 [WP_006302904_1] and I6G91_RS01965 [WP_006302905_1]

Sulfur metabolism
1. Adenosine 5'-phosphosulfate reductase;, EC 1.8.4.10
   Adenosine 5'-phosphosulfate + Reduced thioredoxin -> AMP + 2 H+ + Sulfite + Oxidized thioredoxin  (cytosol)

ARG transport
1. Arginine/ornithine antiporter
   Ornithine [cytosol] + L-Arginine [extracellular space] <-> L-Arginine [cytosol] + Ornithine [extracellular space]
   Genes: I6G91_RS01375 [WP_006302783_1]

Aromatic Compound degradation
1. Benzoate CoA ligase, EC 6.2.1.25
   ATP + CoA + 4 H+ + Benzoate -> AMP + Diphosphate + Benzoyl-CoA  (cytosol)
2. Benzoylsuccinyl-CoA thiolase
   CoA + 4 H+ + O-Succinylbenzoyl-CoA <-> Succinyl-CoA + Benzoyl-CoA  (cytosol)

Glycine, serine and threonine metabolism
1. Betaine-aldehyde dehydrogenase, EC 1.2.1.8
   Betaine aldehyde + H2O + NAD+ -> Glycine betaine + 2 H+ + NADH  (cytosol)

Nitrogen metabolism
1. Carbamate kinase, EC 2.7.2.2
   ATP + CO2 + Ammonium <-> ADP + Carbamoyl phosphate + 2 H+  (cytosol)
   Genes: arcC [WP_006303132_1]

Membrane Lipid Metabolism
1. CDP-Diacylglycerol pyrophostatase (Ecoli)
   H2O + 0.02 CDPdiacylglycerol (E coli) -> CMP + 2 H+ + 0.02 Phosphatidate (E.coli)  (cytosol)
2. CDP-Diacylglycerol synthetase (Ecoli)
   CTP + H+ + 0.02 Phosphatidate (E.coli) <-> Diphosphate + 0.02 CDPdiacylglycerol (E coli)  (cytosol)
   Genes: I6G91_RS02125 [WP_006302934_1]

Other Amino Acid Metabolism
1. Choline dehydrogenase, EC 1.1.1.1
   Choline + NAD+ -> Betaine aldehyde + H+ + NADH  (cytosol)
   Genes: WP_006302742.1

Citric Acid Cycle
1. Citrate lyase, EC 4.1.3.6
   Citrate -> Acetate + Oxaloacetate  (cytosol)
2. Malate dehydrogenase, EC 1.1.1.37
   L-Malate + NAD+ <-> H+ + NADH + Oxaloacetate  (cytosol)
   Genes: I6G91_RS01020 [WP_006302701_1]

Threonine and Lysine Metabolism
1. Diaminopimelate decarboxylase, EC 4.1.1.20
   Meso-2,6-Diaminoheptanedioate + H+ -> CO2 + L-Lysine  (cytosol)
   Genes: I6G91_RS00400 [WP_006302548_1]

Pyrimidine metabolism
1. DCMP deaminase, EC 3.5.4.12
   DCMP + H+ + H2O <-> DUMP + Ammonium  (cytosol)
   Genes: I6G91_RS03770 [WP_010241112_1]

Purine metabolism
1. Deoxyguanosine kinase, EC 2.7.1.113, 2.7.1.145, 2.7.1.74
   ATP + Deoxyguanosine -> ADP + DGMP + H+  (cytosol)

Glycerolipid metabolism
1. Dihydroxyacetone kinase, EC 2.7.1.29
   ATP + Dihydroxyacetone -> ADP + Dihydroxyacetone phosphate + H+  (cytosol)
   Genes: dhaK [WP_006302114_1] or I6G91_RS00595 [WP_010241007_1]

Polyprenyl Metabolism
1. Decaprenyl synthase, EC 2.5.1.91
   Farnesyl diphosphate + 7 Isopentenyl diphosphate -> 7 Diphosphate + All trans Decaprenyl diphosphate  (cytosol)
   Genes: I6G91_RS02130 [WP_006302935_1]
2. Undecaprenyl-diphosphate synthase
   Isopentenyl diphosphate + All trans Decaprenyl diphosphate -> Diphosphate + Undecaprenyl diphosphate  (cytosol)
   Genes: I6G91_RS02130 [WP_006302935_1]

Fructose and mannose metabolism
1. D Fructose 1 phosphate D glyceraldehyde 3 phosphate lyase, EC 4.1.2.13
   D-Fructose 1-phosphate <-> Dihydroxyacetone phosphate + D-Glyceraldehyde  (cytosol)
   Genes: I6G91_RS03595 [WP_006302109_1] or I6G91_RS03375 [WP_029575144_1]

Carbohydrates and related molecules
1. Glyoxalate carboligase, EC 4.1.1.47
   2 Glyoxylate + H+ -> CO2 + 2 Hydroxy 3 oxopropanoate  (cytosol)
2. 2 hydroxy 3 oxopropionate reductase  NAD, EC 1.1.1, 1.1.1.60
   (R)-Glycerate + NAD+ <-> H+ + NADH + 2 Hydroxy 3 oxopropanoate  (cytosol)
   Genes: I6G91_RS05935 [WP_006302492_1]

Glyoxylate Metabolism
1. Glycerate kinase, EC 2.7.1.31
   ATP + (R)-Glycerate -> 3-Phospho-D-glycerate + ADP + H+  (cytosol)

Glyoxylate and dicarboxylate metabolism
1. Glycolate oxidase, EC 1.1.3.15
   Glycolate + O2 -> Glyoxylate + Hydrogen peroxide  (cytosol)

Calvin cycle/Pentose phosphate pathway
1. Glyoxalase I; Ni-dependent, EC 4.4.1.5
   (R)-S-Lactoylglutathione <-> Reduced glutathione + Methylglyoxal  (cytosol)

Butanoate metabolism
1. HCO3 equilibration reaction, EC 4.2.1.1
   CO2 + H2O <-> H+ + Bicarbonate  (cytosol)
   Genes: none (spontaneous)

Transport, Outer Membrane
1. 4-hydroxyphenylacetate transport via diffusion (extracellular to periplasm)
   4-Hydroxyphenylacetate [extracellular space] <-> 4-Hydroxyphenylacetate [periplasm]

Starch and sucrose metabolism
1. Alpha glucosidase, EC 3.2.1.20
   H2O + Maltose -> 2 D-Glucose  (cytosol)
   Genes: malQ [WP_006302793_1]

Vitamins and Cofactor Biosynthesis
1. 2C-methyl-D-erythritol 2,4 cyclodiphosphate dehydratase
   2-C-methyl-D-erythritol 2,4-cyclodiphosphate + H+ + Ferredoxin (reduced form 4:2) -> 1-hydroxy-2-methyl-2-(E)-butenyl 4-diphosphate + H2O + Ferredoxin (oxidized form 4:2)  (cytosol)
   Genes: WP_006302931.1
2. Phosphopantothenate-cysteine ligase, EC 6.3.2.5
   D-4'-Phosphopantothenate + CTP + L-Cysteine -> N-((R)-4-Phosphopantothenoyl)-L-cysteine + CDP + H+ + Phosphate  (cytosol)
   Genes: coaBC [WP_006303193_1]

Wood Ljungadhl Pathway
1. 5,10-methylenetetrahydrofolate reductase (Ferredoxin) Electron bifurcating
   H+ + 5,10-Methylenetetrahydrofolate + 2 NADH + Ferredoxin (oxidized form 4:2) <-> 5-Methyltetrahydrofolate + 2 NAD+ + Ferredoxin (reduced form 4:2)  (cytosol)

NAD Metabolism
1. Nicotinate-mononucleotide adenylyltransferase, EC 6.3.5.1
   ATP + Deamino-NAD+ + L-Glutamine + H2O -> AMP + L-Glutamate + H+ + NAD+ + Diphosphate  (cytosol)
   Genes: I6G91_RS03460 [WP_006303081_1] or I6G91_RS03120 [WP_006303161_1]

Biomass and maintenance functions
1. Nucleoside-triphosphatase (ATP), EC 3.6.4.9
   ATP + H2O -> ADP + H+ + Phosphate  (cytosol)
   Genes: WP_006302744.1 or ftsH [WP_006303197_1] or dnaK [WP_010241825_1]
2. ATP maintenance requirement, EC 3.6.1.15, 3.6.1.3, 3.6.1.5
   ATP + H2O -> ADP + H+ + Phosphate  (cytosol)
   Genes: none (spontaneous)

Nitrite metabolism
1. NTRARz
   Nitrate + Reduced thioredoxin -> H2O + Nitrite + Oxidized thioredoxin  (cytosol)
   Genes: ahpC [WP_006303389_1]

Amino Acid Metabolism
1. Pyridoxal-5-phosphate synthase
   Glyceraldehyde 3-phosphate + L-Glutamine + Alpha-D-Ribose 5-phosphate -> L-Glutamate + H+ + 3 H2O + Phosphate + Pyridoxal 5'-phosphate  (cytosol)
   Genes: I6G91_RS03050 [WP_006303178_1] and WP_010242108.1
2. Ornithine transacetylase, EC 2.3.1.35
   N2-Acetyl-L-ornithine + L-Glutamate <-> N-Acetyl-L-glutamate + Ornithine  (cytosol)
   Genes: I6G91_RS00300 [WP_006303404_1]

Folate biosynthesis
1. PABB, EC 2.6.1.85
   Chorismate + Ammonium -> 4-amino-4-deoxychorismate + H2O  (cytosol)

TCA cycle
1. Pyruvate carboxylase, EC 6.4.1.1
   ATP + Bicarbonate + Pyruvate -> ADP + H+ + Oxaloacetate + Phosphate  (cytosol)
   Genes: dut [WP_006302916_1]

Central Metabolism
1. Pyruvate,phosphate dikinase., EC 2.7.9.1
   ATP + Phosphate + Pyruvate -> AMP + H+ + Phosphoenolpyruvate + Diphosphate  (cytosol)
   Genes: ppdK [WP_006302948_1]

Nucleotides and nucleic acids
1. Phosphoribosylformylglycinamidine synthase, EC 6.3.5.3
   ATP + N2-Formyl-N1-(5-phospho-D-ribosyl)glycinamide + L-Glutamine + H2O -> ADP + 2-(Formamido)-N1-(5-phospho-D-ribosyl)acetamidine + L-Glutamate + 2 H+ + Phosphate  (cytosol)
   Genes: purL [WP_006303320_1] and purQ [WP_006303321_1] and purS [WP_006303322_1]
2. Phosphoribosylaminoimidazole synthetase, EC 6.3.3.1
   ATP + 2-(Formamido)-N1-(5-phospho-D-ribosyl)acetamidine -> ADP + 5-amino-1-(5-phospho-D-ribosyl)imidazole + H+ + Phosphate  (cytosol)
   Genes: purM [WP_010241829_1]

Histidine metabolism
1. Phosphoribosylpyrophosphate synthetase, EC 2.7.6.1
   ATP + Alpha-D-Ribose 5-phosphate <-> AMP + H+ + 5-Phospho-alpha-D-ribose 1-diphosphate  (cytosol)
   Genes: I6G91_RS05650 [WP_006302421_1]

Glycine and Serine Metabolism
1. Phosphoserine phosphatase (L-serine), EC 3.1.3.3
   H2O + O-Phospho-L-serine -> Phosphate + L-Serine  (cytosol)
   Genes: I6G91_RS04620 [WP_006302214_1] or I6G91_RS03240 [WP_006303134_1]
2. L-serine deaminase, EC 4.3.1.19
   L-Serine -> Ammonium + Pyruvate  (cytosol)
   Genes: sdaAA [WP_006303267_1]

Raffinose Metabolism
1. Raffinose hydrolyzing enzyme, EC 3.2.1.26
   H2O + Raffinose -> D-Fructose + Melibiose  (cytosol)
   Genes: I6G91_RS01460 [WP_006302803_1]

Oxidoreduction of electron transfer metabolites
1. Succinyl-coA reductase (NADPH), EC 1.2.1.76
   H+ + NADPH + Succinyl-CoA <-> CoA + NADP+ + Succinic semialdehyde  (cytosol)

FUM transport
1. Succinate:fumarate antiporter
   Succinate [cytosol] + Fumarate [extracellular space] <-> Fumarate [cytosol] + Succinate [extracellular space]
   Genes: dcuC [WP_010241898_1]

ATP-driven transport
1. L-threonine transport via ABC system
   ATP [cytosol] + H2O [cytosol] + L-Threonine [extracellular space] -> ADP [cytosol] + H+ [cytosol] + Phosphate [cytosol] + L-Threonine [cytosol]
   Genes: WP_006302845.1 and I6G91_RS01675 [WP_006302846_1] and I6G91_RS01680 [WP_006302847_1] and I6G91_RS01685 [WP_006302848_1] and I6G91_RS01690 [WP_006302849_1]

Oxidative Phosphorylation
1. Thioredoxin reductase (NADPH), EC 1.8.1.9
   H+ + NADPH + Oxidized thioredoxin -> NADP+ + Reduced thioredoxin  (cytosol)
   Genes: I6G91_RS02035 [WP_006302919_1] or I6G91_RS00370 [WP_006303390_1]

Tryptophan metabolism
1. Tryptophan transaminase, EC 2.6.1.27
   2-Oxoglutarate + L-Tryptophan <-> L-Glutamate + Indolepyruvate  (cytosol)
   Genes: I6G91_RS01155 [WP_006302736_1]